pcLactis_Model (pcLactis): RNA dilution
Organism: Lactococcus cremoris subsp. cremoris MG1363
613 reactions.

Boundary reactions, cytosol, leaves the system: tRNA_Ala_GCA; tRNA_Arg_AGA; tRNA_Arg_AGG; tRNA_Arg_CGG; tRNA_Arg_CGU; tRNA_Asn_AAC; tRNA_Asp_GAC; tRNA_Cys_UGC; tRNA_Gln_CAA; tRNA_Glu_GAA; tRNA_Gly_GGA; tRNA_Gly_GGC; tRNA_His_CAC; tRNA_Ile_AUC; tRNA_Leu_CUA; tRNA_Leu_CUG; tRNA_Leu_CUU; tRNA_Leu_UUA; tRNA_Leu_UUG; tRNA_Lys_AAA; tRNA_Lys_AAG; tRNA_Met_AUG; tRNA_Phe_UUC; tRNA_Pro_CCA; tRNA_Ser_AGC; tRNA_Ser_UCA; tRNA_Ser_UCC; tRNA_Ser_UCG; tRNA_Thr_ACA; tRNA_Thr_ACC; tRNA_Thr_ACG; tRNA_Trp_UGG; tRNA_Tyr_UAC; tRNA_Val_GUA; tRNA_fMet_AUG; TU1G1R_100; TU1G1R_1002; TU1G1R_1004; TU1G1R_1014; TU1G1R_102; TU1G1R_1020; TU1G1R_1032; TU1G1R_1034; TU1G1R_1036; TU1G1R_1056; TU1G1R_108; TU1G1R_1084; TU1G1R_1088; TU1G1R_1094; TU1G1R_1098; TU1G1R_1100; TU1G1R_1102; TU1G1R_1104; TU1G1R_1110; TU1G1R_1114; TU1G1R_1118; TU1G1R_1120; TU1G1R_1126; TU1G1R_1128; TU1G1R_1142; TU1G1R_1150; TU1G1R_1156; TU1G1R_1160; TU1G1R_1176; TU1G1R_1178; TU1G1R_1180; TU1G1R_1182; TU1G1R_1186; TU1G1R_1190; TU1G1R_1194; TU1G1R_1210; TU1G1R_1216; TU1G1R_1218; TU1G1R_1224; TU1G1R_1226; TU1G1R_1232; TU1G1R_1234; TU1G1R_1248; TU1G1R_1250; TU1G1R_1252; TU1G1R_1260; TU1G1R_1262; TU1G1R_1264; TU1G1R_1270; TU1G1R_1276; TU1G1R_1278; TU1G1R_1290; TU1G1R_130; TU1G1R_1304; TU1G1R_1306; TU1G1R_1312; TU1G1R_1318; TU1G1R_1324; TU1G1R_1326; TU1G1R_1330; TU1G1R_1334; TU1G1R_1378; TU1G1R_1380; TU1G1R_1382; TU1G1R_1392; TU1G1R_14; TU1G1R_140; TU1G1R_1400; TU1G1R_1402; TU1G1R_1404; TU1G1R_1406; TU1G1R_1412; TU1G1R_1414; TU1G1R_1418; TU1G1R_1428; TU1G1R_1434; TU1G1R_1450; TU1G1R_1454; TU1G1R_1482; TU1G1R_1484; TU1G1R_1486; TU1G1R_1490; TU1G1R_1492; TU1G1R_1494; TU1G1R_1502; TU1G1R_1510; TU1G1R_1512; TU1G1R_1518; TU1G1R_1520; TU1G1R_1522; TU1G1R_1526; TU1G1R_1528; TU1G1R_1534; TU1G1R_1540; TU1G1R_156; TU1G1R_1560; TU1G1R_1568; TU1G1R_1574; TU1G1R_1576; TU1G1R_1578; TU1G1R_158; TU1G1R_1582; TU1G1R_1596; TU1G1R_1602; TU1G1R_1610; TU1G1R_1612; TU1G1R_1614; TU1G1R_1618; TU1G1R_1620; TU1G1R_1622; TU1G1R_1624; TU1G1R_1626; TU1G1R_1630; TU1G1R_1632; TU1G1R_164.

Boundary reactions, cytosol, leaves the system: TU1G1R_1694; TU1G1R_1702; TU1G1R_1706; TU1G1R_1712; TU1G1R_1714; TU1G1R_1718; TU1G1R_172; TU1G1R_1720; TU1G1R_1722; TU1G1R_1736; TU1G1R_174; TU1G1R_1746; TU1G1R_1754; TU1G1R_1756; TU1G1R_1758; TU1G1R_1764; TU1G1R_1766; TU1G1R_1770; TU1G1R_1772; TU1G1R_1776; TU1G1R_1778; TU1G1R_1782; TU1G1R_1794; TU1G1R_18; TU1G1R_1800; TU1G1R_1802; TU1G1R_1812; TU1G1R_1822; TU1G1R_1830; TU1G1R_1838; TU1G1R_1846; TU1G1R_1854; TU1G1R_1856; TU1G1R_1858; TU1G1R_186; TU1G1R_1862; TU1G1R_1868; TU1G1R_1876; TU1G1R_1892; TU1G1R_1906; TU1G1R_1920; TU1G1R_1922; TU1G1R_1924; TU1G1R_1928; TU1G1R_1934; TU1G1R_1938; TU1G1R_194; TU1G1R_1946; TU1G1R_1948; TU1G1R_1956; TU1G1R_1970; TU1G1R_1974; TU1G1R_2012; TU1G1R_202; TU1G1R_2024; TU1G1R_2026; TU1G1R_2028; TU1G1R_2040; TU1G1R_2046; TU1G1R_2050; TU1G1R_2052; TU1G1R_2056; TU1G1R_2058; TU1G1R_2064; TU1G1R_2078; TU1G1R_2086; TU1G1R_2088; TU1G1R_2094; TU1G1R_2098; TU1G1R_2100; TU1G1R_2102; TU1G1R_2108; TU1G1R_2114; TU1G1R_2118; TU1G1R_2128; TU1G1R_2130; TU1G1R_2138; TU1G1R_2148; TU1G1R_2152; TU1G1R_2154; TU1G1R_2156; TU1G1R_2158; TU1G1R_2160; TU1G1R_2162; TU1G1R_2164; TU1G1R_2166; TU1G1R_2168; TU1G1R_2170; TU1G1R_2192; TU1G1R_2198; TU1G1R_220; TU1G1R_2204; TU1G1R_2210; TU1G1R_2214; TU1G1R_2228; TU1G1R_2244; TU1G1R_2254; TU1G1R_2256; TU1G1R_2258; TU1G1R_2264; TU1G1R_2266; TU1G1R_2268; TU1G1R_2274; TU1G1R_2280; TU1G1R_22_sub_1; TU1G1R_22_sub_2; TU1G1R_22_sub_3; TU1G1R_22_sub_4; TU1G1R_22_sub_5; TU1G1R_22_sub_6; TU1G1R_22_sub_7; TU1G1R_2302; TU1G1R_2304; TU1G1R_2306; TU1G1R_2308; TU1G1R_2316; TU1G1R_2328; TU1G1R_2332; TU1G1R_2340; TU1G1R_2342; TU1G1R_2346; TU1G1R_2350; TU1G1R_2354; TU1G1R_2362; TU1G1R_2376; TU1G1R_2378; TU1G1R_2390; TU1G1R_24; TU1G1R_2400; TU1G1R_2402; TU1G1R_2406; TU1G1R_2408; TU1G1R_2420; TU1G1R_2424; TU1G1R_2426; TU1G1R_244; TU1G1R_2442; TU1G1R_2444; TU1G1R_2446; TU1G1R_2450; TU1G1R_2452; TU1G1R_2454; TU1G1R_2456; TU1G1R_2458; TU1G1R_2462; TU1G1R_2468; TU1G1R_2472; TU1G1R_248; TU1G1R_2482; TU1G1R_2490.

Boundary reactions, cytosol, leaves the system: TU1G1R_2502; TU1G1R_2504; TU1G1R_2506; TU1G1R_2510; TU1G1R_256; TU1G1R_2566; TU1G1R_2570; TU1G1R_2572; TU1G1R_2574; TU1G1R_2578; TU1G1R_2580; TU1G1R_2590; TU1G1R_2592_sub_1; TU1G1R_2592_sub_10; TU1G1R_2592_sub_2; TU1G1R_2592_sub_3; TU1G1R_2592_sub_4; TU1G1R_2592_sub_5; TU1G1R_2592_sub_6; TU1G1R_2592_sub_7; TU1G1R_2592_sub_8; TU1G1R_2592_sub_9; TU1G1R_2596; TU1G1R_26; TU1G1R_2600; TU1G1R_2612; TU1G1R_2618; TU1G1R_2628; TU1G1R_2632; TU1G1R_2636; TU1G1R_2638; TU1G1R_2642; TU1G1R_2644; TU1G1R_2658; TU1G1R_2668; TU1G1R_2678; TU1G1R_268; TU1G1R_2688; TU1G1R_2690; TU1G1R_2694; TU1G1R_270; TU1G1R_2738; TU1G1R_274; TU1G1R_2744; TU1G1R_2746; TU1G1R_2750; TU1G1R_2756; TU1G1R_2758; TU1G1R_2762; TU1G1R_2774; TU1G1R_278; TU1G1R_2780; TU1G1R_2784; TU1G1R_2786; TU1G1R_2788; TU1G1R_2790; TU1G1R_2792; TU1G1R_280; TU1G1R_2802; TU1G1R_2816; TU1G1R_2828; TU1G1R_2836; TU1G1R_2838; TU1G1R_284; TU1G1R_2840; TU1G1R_2842; TU1G1R_2846; TU1G1R_2848; TU1G1R_2850; TU1G1R_2852; TU1G1R_2858; TU1G1R_2860; TU1G1R_2862; TU1G1R_2864; TU1G1R_2866; TU1G1R_2870; TU1G1R_2872; TU1G1R_2880; TU1G1R_2882; TU1G1R_2892; TU1G1R_2894; TU1G1R_2898; TU1G1R_290; TU1G1R_2902; TU1G1R_2904; TU1G1R_2910; TU1G1R_2914_sub_1; TU1G1R_2916_sub_1; TU1G1R_2922; TU1G1R_2924; TU1G1R_2926; TU1G1R_2928; TU1G1R_2938; TU1G1R_294; TU1G1R_2940; TU1G1R_2958; TU1G1R_2968; TU1G1R_2974_sub_1; TU1G1R_2976_sub_1; TU1G1R_2978; TU1G1R_2980; TU1G1R_2982; TU1G1R_2988; TU1G1R_2990; TU1G1R_2992; TU1G1R_2998; TU1G1R_3016; TU1G1R_3018_sub_1; TU1G1R_302; TU1G1R_3024; TU1G1R_3030; TU1G1R_3038; TU1G1R_304; TU1G1R_3048; TU1G1R_3072; TU1G1R_3080_sub_1; TU1G1R_3080_sub_2; TU1G1R_3080_sub_3; TU1G1R_3080_sub_4; TU1G1R_3080_sub_5; TU1G1R_3080_sub_6; TU1G1R_3080_sub_7; TU1G1R_3080_sub_8; TU1G1R_3080_sub_9; TU1G1R_3082; TU1G1R_3092; TU1G1R_3094; TU1G1R_3100; TU1G1R_3106_sub_1; TU1G1R_3106_sub_2; TU1G1R_3106_sub_3; TU1G1R_3106_sub_4; TU1G1R_3106_sub_5; TU1G1R_3108; TU1G1R_3126; TU1G1R_3128; TU1G1R_3134; TU1G1R_3138; TU1G1R_314; TU1G1R_3150; TU1G1R_3166; TU1G1R_3170; TU1G1R_3180; TU1G1R_3182; TU1G1R_3186; TU1G1R_3204; TU1G1R_3206; TU1G1R_3218; TU1G1R_3232; TU1G1R_3248.

Boundary reactions, cytosol, leaves the system: TU1G1R_3264; TU1G1R_3266; TU1G1R_3292; TU1G1R_3306; TU1G1R_3312; TU1G1R_332; TU1G1R_3328; TU1G1R_3340; TU1G1R_3358; TU1G1R_336; TU1G1R_3386; TU1G1R_3394; TU1G1R_3398; TU1G1R_340; TU1G1R_3400; TU1G1R_3402; TU1G1R_3404; TU1G1R_3406; TU1G1R_342; TU1G1R_3422; TU1G1R_3456; TU1G1R_346; TU1G1R_3470; TU1G1R_348; TU1G1R_358; TU1G1R_364; TU1G1R_370; TU1G1R_374; TU1G1R_384; TU1G1R_386; TU1G1R_388; TU1G1R_390; TU1G1R_394_sub_1; TU1G1R_398; TU1G1R_404; TU1G1R_408; TU1G1R_412; TU1G1R_418; TU1G1R_420; TU1G1R_428; TU1G1R_434; TU1G1R_438; TU1G1R_444; TU1G1R_448; TU1G1R_450; TU1G1R_452; TU1G1R_454; TU1G1R_456; TU1G1R_458; TU1G1R_464; TU1G1R_466; TU1G1R_476; TU1G1R_478; TU1G1R_482; TU1G1R_486; TU1G1R_488; TU1G1R_492; TU1G1R_494; TU1G1R_496; TU1G1R_498; TU1G1R_500; TU1G1R_506; TU1G1R_508; TU1G1R_518; TU1G1R_520; TU1G1R_522; TU1G1R_524; TU1G1R_528; TU1G1R_534; TU1G1R_538; TU1G1R_542; TU1G1R_546; TU1G1R_554; TU1G1R_564; TU1G1R_568; TU1G1R_574; TU1G1R_576; TU1G1R_578; TU1G1R_588; TU1G1R_590; TU1G1R_594; TU1G1R_596; TU1G1R_602; TU1G1R_608; TU1G1R_610; TU1G1R_612; TU1G1R_614; TU1G1R_616; TU1G1R_618; TU1G1R_628; TU1G1R_632; TU1G1R_646; TU1G1R_666; TU1G1R_670; TU1G1R_682; TU1G1R_684; TU1G1R_692; TU1G1R_694; TU1G1R_696; TU1G1R_698_sub_1; TU1G1R_698_sub_10; TU1G1R_698_sub_11; TU1G1R_698_sub_12; TU1G1R_698_sub_13; TU1G1R_698_sub_14; TU1G1R_698_sub_15; TU1G1R_698_sub_16; TU1G1R_698_sub_17; TU1G1R_698_sub_2; TU1G1R_698_sub_3; TU1G1R_698_sub_4; TU1G1R_698_sub_5; TU1G1R_698_sub_6; TU1G1R_698_sub_7; TU1G1R_698_sub_8; TU1G1R_698_sub_9; TU1G1R_702; TU1G1R_706; TU1G1R_712; TU1G1R_714; TU1G1R_716; TU1G1R_722; TU1G1R_734; TU1G1R_736; TU1G1R_742; TU1G1R_744; TU1G1R_756; TU1G1R_764; TU1G1R_768; TU1G1R_772; TU1G1R_776; TU1G1R_804; TU1G1R_806; TU1G1R_810; TU1G1R_818; TU1G1R_82; TU1G1R_822; TU1G1R_840; TU1G1R_842; TU1G1R_844; TU1G1R_848; TU1G1R_850; TU1G1R_856; TU1G1R_862; TU1G1R_874; TU1G1R_882; TU1G1R_90; TU1G1R_912; TU1G1R_920; TU1G1R_922.

Boundary reactions, cytosol, leaves the system: TU1G1R_948; TU1G1R_954; TU1G1R_960; TU1G1R_966; TU1G1R_968; TU1G1R_974; TU1G1R_976; TU1G1R_98; TU1G1R_984; TU1G1R_992; TU1G1R_996; TUdummy_1; TUunmodeled_1.